Butanoate metabolism - Streptomyces sp. HP-A2021
KEGG pathway sthp00650
Organism: Streptomyces sp. HP-A2021 (Prokaryotes > Bacteria > Actinomycetota > Streptomyces)
Projected from a reference pathway through KEGG orthologs, so not all of it need apply to this organism.
Only part of this genome's gene assignments is listed here.
Class: Metabolism > Carbohydrate metabolism

[Reactions]
* (S)-3-Hydroxy-3-methylglutaryl-CoA => Acetoacetate + Acetyl-CoA. (S)-3-Hydroxy-3-methylglutaryl-CoA <=> Acetyl-CoA + Acetoacetate (R01360, EC 4.1.3.4). Catalysed by hydroxymethylglutaryl-CoA lyase: MQE23_28410.
* 4-Aminobutanoate <=> Succinate semialdehyde. 4-Aminobutanoate + 2-Oxoglutarate <=> Succinate semialdehyde + L-Glutamate (R01648, EC 2.6.1.19). Catalysed by 4-aminobutyrate aminotransferase / (S)-3-amino-2-methylpropionate transaminase / 5-aminovalerate transaminase: gabT (MQE23_12940).
* Pyruvate => (S)-2-Acetolactate. (S)-2-Acetolactate + CO2 <=> 2 Pyruvate (R00226, EC 2.2.1.6). Catalysed by acetolactate synthase I/III small subunit: ilvN (MQE23_13710).
* Crotonoyl-CoA => Butanoyl-CoA. Butanoyl-CoA + NADP+ <=> Crotonoyl-CoA + NADPH + H+ (R09738, EC 1.3.1.86). Catalysed by crotonyl-CoA reductase: ccrA (MQE23_09185), ccrA (MQE23_16035).
